blankName (saracardoso/Metabolic_Models): Fatty acid oxidation (part 2 of 3)
Organism: Homo sapiens
455 reactions and 65 genes.

166. Beta Oxidation of Fatty Acid (MAR00874), EC 4.2.1.74
   CoA + dihomo-gamma-linolenoyl-CoA + FAD + H2O + NAD+ → acetyl-CoA + FADH2 + gamma-linolenoyl-CoA + H+ + NADH  (mitochondria)
   Genes: ACADM or ACADS

167. Beta Oxidation of Fatty Acid (MAR00799), EC 4.2.1.74
   5 CoA + gamma-linolenoyl-CoA + 5 H2O + 5 NAD+ + 2 O2 → 5 acetyl-CoA + 5 H+ + 2 H2O2 + 5 NADH + octanoyl-CoA  (mitochondria)
   Genes: ACADM or ACADS

168. Fatty Acid Beta Oxidation (C18:3->C16:3), Mitochondrial (MAR05358)
   CoA + FAD + gamma-linolenoyl-CoA + H2O + NAD+ → acetyl-CoA + FADH2 + H+ + NADH + 4,7,10-Hexadecatrienoyl Coenzyme A  (mitochondria)
   Genes: ACADVL and HADHA and HADHB
   Evidence: PMID 20195903, 20490924, 17143551 Closed in the default model.

169. Fatty Acid Beta Oxidation (C16:3->C16:4), Mitochondrial (MAR05195)
   FAD + 4,7,10-Hexadecatrienoyl Coenzyme A → FADH2 + 2,4,7,10-Hexadecatetraenoyl Coenzyme A  (mitochondria)
   Genes: ACADVL
   Evidence: PMID 17374501

170. Fatty Acid Beta Oxidation (C16:4->C16:3), Mitochondrial (MAR05302)
   H+ + NADPH + 2,4,7,10-Hexadecatetraenoyl Coenzyme A → NADP+ + 3,7,10-Hexadecatrienoyl Coenzyme A  (mitochondria)
   Genes: DECR1
   Evidence: PMID 7818482

171. Isomerization (C16:3), Mitochondrial (MAR05229)
   3,7,10-Hexadecatrienoyl Coenzyme A → 2,7,10-Hexadecatrienoyl Coenzyme A  (mitochondria)
   Genes: ECI1
   Evidence: PMID 15351645

172. Fatty Acid Beta Oxidation (C16:3->C14:2), Mitochondrial (MAR05208)
   CoA + H2O + NAD+ + 2,7,10-Hexadecatrienoyl Coenzyme A → acetyl-CoA + H+ + NADH + 5,8-Tetradecadienoyl Coenzyme A  (mitochondria)
   Genes: HADHA and HADHB
   Evidence: PMID 20195903, 20490924, 17143551

173. Fatty Acid Beta Oxidation (C14:2->C12:2), Mitochondrial (MAR05123)
   CoA + FAD + H2O + NAD+ + 5,8-Tetradecadienoyl Coenzyme A → acetyl-CoA + FADH2 + H+ + NADH + 3,6-Dodecadienoyl Coenzyme A  (mitochondria)
   Genes: ACADVL and HADHA and HADHB
   Evidence: PMID 20195903, 20490924, 17143551

174. Isomerization (C12:2), Mitochondrial (MAR05075)
   3,6-Dodecadienoyl Coenzyme A → 2,6-Dodecadienoyl Coenzyme A  (mitochondria)
   Genes: ECI1
   Evidence: PMID 15351645

175. Fatty Acid Beta Oxidation (C12:2->C10:1), Mitochondrial (MAR05072)
   CoA + H2O + NAD+ + 2,6-Dodecadienoyl Coenzyme A → 4-cis-decenoyl-CoA + acetyl-CoA + H+ + NADH  (mitochondria)
   Genes: ECHS1 and HADH and ACAA2
   Evidence: PMID 20195903, 20490924, 17143551

176. Acyl Coenzyme A Oxidase (MAR04003), EC 1.3.3.6
   4-cis-decenoyl-CoA + O2 → 2-trans-4-cis-decadienoyl-CoA + H2O2  (mitochondria)
   Genes: ACOX1
   Evidence: PMID 11356164, 7775433 Closed in the default model.

177. Reduction (C10:2->C10:1), Mitochondrial (MAR04970)
   2-trans-4-cis-decadienoyl-CoA + H+ + NADPH → NADP+ + trans-3-decenoyl-CoA  (mitochondria)
   Genes: DECR1
   Evidence: PMID 7818482

178. Beta Oxidation Fatty Acid (MAR00922), EC 4.2.1.74
   (8Z,11Z,14Z,17Z)-eicosatetraenoyl-CoA + CoA + FAD + H2O + NAD+ → (6Z,9Z,12Z,15Z)-octadecatetraenoyl-CoA + acetyl-CoA + FADH2 + H+ + NADH  (mitochondria)
   Genes: ACADM or ACADS

179. Beta Oxidation of Fatty Acid (MAR00818), EC 4.2.1.74
   (6Z,9Z,12Z,15Z)-octadecatetraenoyl-CoA + 5 CoA + FAD + 5 H2O + 5 NAD+ → 5 acetyl-CoA + FADH2 + 5 H+ + 5 NADH + octanoyl-CoA  (mitochondria)
   Genes: ACADM or ACADS

180. Fatty Acid Beta Oxidation (C18:4->C16:4), Mitochondrial (MAR05365)
   (6Z,9Z,12Z,15Z)-octadecatetraenoyl-CoA + CoA + FAD + H2O + NAD+ → acetyl-CoA + FADH2 + H+ + NADH + 4,7,10,13-Hexadecatetraenoyl Coenzyme A  (mitochondria)
   Genes: ACADVL and HADHA and HADHB
   Evidence: PMID 20195903, 20490924, 17143551 Closed in the default model.

181. Fatty Acid Beta Oxidation (C16:4->C16:5), Mitochondrial (MAR05298)
   FAD + 4,7,10,13-Hexadecatetraenoyl Coenzyme A → FADH2 + 2,4,7,10,13-Hexadecapentaenoyl Coenzyme A  (mitochondria)
   Genes: ACADVL
   Evidence: PMID 17374501

182. Fatty Acid Beta Oxidation (C16:5->C16:4), Mitochondrial (MAR05312)
   H+ + NADPH + 2,4,7,10,13-Hexadecapentaenoyl Coenzyme A → NADP+ + 3,7,10,13-Hexadecatetraenoyl Coenzyme A  (mitochondria)
   Genes: DECR1
   Evidence: PMID 7818482

183. Isomerization (C16:4), Mitochondrial (MAR05306)
   3,7,10,13-Hexadecatetraenoyl Coenzyme A → 2,7,10,13-Hexadecatetraenoyl Coenzyme A  (mitochondria)
   Genes: ECI1
   Evidence: PMID 15351645

184. Fatty Acid Beta Oxidation (C16:4->C14:3), Mitochondrial (MAR05242)
   CoA + H2O + NAD+ + 2,7,10,13-Hexadecatetraenoyl Coenzyme A → acetyl-CoA + H+ + NADH + 5,8,11-Tetradecatrienoyl Coenzyme A  (mitochondria)
   Genes: HADHA and HADHB
   Evidence: PMID 20195903, 20490924, 17143551

185. Beta Oxidation of Long Chain Fatty Acid (MAR00930), EC 4.2.1.74
   (7Z,10Z,13Z,16Z)-docosatetraenoyl-CoA + CoA + FAD + H2O + NAD+ → acetyl-CoA + arachidonyl-CoA + FADH2 + H+ + NADH  (mitochondria)
   Genes: ACADM or ACADS

186. Beta Oxidation of Long Chain Fatty Acid (MAR00916), EC 1.3.99.3
   arachidonyl-CoA + 9 CoA + 5 FAD + 9 H2O + 9 NAD+ → 10 acetyl-CoA + 5 FADH2 + 9 H+ + 9 NADH  (mitochondria)
   Genes: ACADM or ACADS
   Evidence: PMID 2565344, 3035565

187. Beta Oxidation of Long Chain Fatty Acid (MAR00965), EC 4.2.1.74
   (4Z,7Z,10Z,13Z,16Z)-docosapentaenoyl-CoA + CoA + H2O + NAD+ + O2 → (5Z,8Z,11Z,14Z,17Z)-eicosapentaenoyl-CoA + acetyl-CoA + H+ + H2O2 + NADH  (mitochondria)
   Genes: ACADM or ACADS

188. Beta Oxidation of Fatty Acid (MAR00923), EC 4.2.1.74
   (5Z,8Z,11Z,14Z,17Z)-eicosapentaenoyl-CoA + CoA + H2O + NAD+ → (6Z,9Z,12Z,15Z)-octadecatetraenoyl-CoA + acetyl-CoA + H+ + NADH  (mitochondria)
   Genes: ACADM or ACADS

189. Beta Oxidation of Long Chain Fatty Acid (MAR00970), EC 4.2.1.74
   (4Z,7Z,10Z,13Z,16Z,19Z)-docosahexaenoyl-CoA + CoA + H2O + NAD+ → (5Z,8Z,11Z,14Z,17Z)-eicosapentaenoyl-CoA + acetyl-CoA + H+ + NADH  (mitochondria)
   Genes: ACADM or ACADS
   Evidence: PMID 2565344, 3035565

190. Beta Oxidation of Long Chain Fatty Acid (MAR00975), EC 4.2.1.74
   (15Z)-tetracosenoyl-CoA + 3 CoA + 3 H2O + 3 NAD+ + 3 O2 → 3 acetyl-CoA + 3 H+ + 3 H2O2 + 3 NADH + oleoyl-CoA  (peroxisome)
   Genes: (ACAA1 and HSD17B4 and ACOX1) or (ACAA1 and EHHADH and ACOX1) Closed in the default model.

191. Acetyl Coenzyme A C-Acyltransferase (MAR03483), EC 2.3.1.16
   3-oxo-all-cis-6,9,12,15,18-tetracosapentaenoyl-CoA + CoA + 2 H+ ⇌ acetyl-CoA + (7Z,10Z,13Z,16Z)-docosatetraenoyl-CoA  (peroxisome)
   Genes: ACAA1
   Evidence: PMID 11734209

192. Beta Oxidation of Long Chain Fatty Acid (MAR00952), EC 4.2.1.74
   CoA + H2O + NAD+ + O2 + (7Z,10Z,13Z,16Z)-docosatetraenoyl-CoA → acetyl-CoA + arachidonyl-CoA + H+ + H2O2 + NADH  (peroxisome)
   Genes: (ACAA1 and HSD17B4 and ACOX1) or (ACAA1 and EHHADH and ACOX1) Closed in the default model.

193. Palmitoyl Coenzyme A:L-Carnitine O-Palmitoyltransferase (MAR02123), EC 2.3.1.21
   arachidonyl-CoA + L-carnitine → CoA + arachidonyl-carnitine  (peroxisome)
   Genes: CPT1A and CPT2
   Evidence: PMID 1735445, 1988962, 2355017, 6361812, 7892212 Closed in the default model.

194. Beta Oxidation of Long Chain Fatty Acid (MAR00977), EC 4.2.1.74
   (9Z,12Z,15Z,18Z)-tetracosatetraenoyl-CoA + CoA + H2O + NAD+ + O2 → acetyl-CoA + H+ + H2O2 + NADH + (7Z,10Z,13Z,16Z)-docosatetraenoyl-CoA  (peroxisome)
   Genes: (ACAA1 and HSD17B4 and ACOX1) or (ACAA1 and EHHADH and ACOX1) Closed in the default model.

195. Beta Oxidation of Long Chain Fatty Acid (MAR00978), EC 4.2.1.74
   (9Z,12Z,15Z,18Z,21Z)-tetracosapentaenoyl-CoA + CoA + H2O + NAD+ + O2 → acetyl-CoA + H+ + H2O2 + NADH + (7Z,10Z,13Z,16Z,19Z)-docosapentaenoyl-CoA  (peroxisome)
   Genes: (ACAA1 and HSD17B4 and ACOX1) or (ACAA1 and EHHADH and ACOX1) Closed in the default model.

196. Beta Oxidation of Long Chain Fatty Acid (MAR00982), EC 4.2.1.74
   (6Z,9Z,12Z,15Z,18Z)-tetracosapentaenoyl-CoA + CoA + H2O + NAD+ + O2 → (4Z,7Z,10Z,13Z,16Z)-docosapentaenoyl-CoA + acetyl-CoA + H+ + H2O2 + NADH  (peroxisome)
   Genes: (ACAA1 and HSD17B4 and ACOX1) or (ACAA1 and EHHADH and ACOX1) Closed in the default model.

197. Beta Oxidation of Long Chain Fatty Acid (MAR00968), EC 4.2.1.74
   (4Z,7Z,10Z,13Z,16Z)-docosapentaenoyl-CoA + CoA + H2O + NAD+ + O2 → acetyl-CoA + H+ + H2O2 + NADH + (5Z,8Z,11Z,14Z,17Z)-eicosapentaenoyl-CoA  (peroxisome)
   Genes: (ACAA1 and HSD17B4 and ACOX1) or (ACAA1 and EHHADH and ACOX1) Closed in the default model.

198. Beta Oxidation of Long Chain Fatty Acid (MAR00927), EC 4.2.1.74
   CoA + H2O + NAD+ + (5Z,8Z,11Z,14Z,17Z)-eicosapentaenoyl-CoA → acetyl-CoA + H+ + NADH + (6Z,9Z,12Z,15Z)-octadecatetraenoyl-CoA  (peroxisome)
   Genes: (ACAA1 and EHHADH and ACOX1) or (ACAA1 and HSD17B4 and ACOX1) Closed in the default model.

199. Beta Oxidation of Long Chain Fatty Acid (MAR00833), EC 4.2.1.74
   5 CoA + 5 H2O + 5 NAD+ + O2 + (6Z,9Z,12Z,15Z)-octadecatetraenoyl-CoA → 5 acetyl-CoA + 5 H+ + H2O2 + 5 NADH + octanoyl-CoA  (peroxisome)
   Genes: (ACAA1 and HSD17B4 and ACOX1) or (ACAA1 and EHHADH and ACOX1) Closed in the default model.

200. Fatty Acid Beta Oxidation (C8->C6), Peroxisomal (MAR06344)
   CoA + H2O + NAD+ + O2 + octanoyl-CoA → acetyl-CoA + H+ + H2O2 + hexanoyl-CoA + NADH  (peroxisome)
   Genes: ACAA1 and EHHADH and HSD17B4 and ACOX1
   Evidence: PMID 11411544 Closed in the default model.

201. Fatty Acid Beta Oxidation (C6->C4), Peroxisomal (MAR06284)
   CoA + H2O + hexanoyl-CoA + NAD+ + O2 → acetyl-CoA + butyryl-CoA + H+ + H2O2 + NADH  (peroxisome)
   Genes: ACAA1 and EHHADH and HSD17B4 and ACOX1
   Evidence: PMID 11356164 Closed in the default model.

202. Acylcoa Hydrolase, Peroxisome (MAR10377)
   H2O + hexanoyl-CoA → CoA + H+ + Hexanoate (N-C6:0)  (peroxisome) Closed in the default model.

203. Fatty Acid Beta Oxidation (C18:4->C16:4), Peroxisomal (MAR05366)
   CoA + H2O + NAD+ + O2 + (6Z,9Z,12Z,15Z)-octadecatetraenoyl-CoA → acetyl-CoA + H+ + H2O2 + NADH + 4,7,10,13-Hexadecatetraenoyl Coenzyme A  (peroxisome)
   Genes: ACAA1 and EHHADH and HSD17B4 and ACOX1
   Evidence: PMID 20558530 Closed in the default model.

204. Fatty Acid Beta Oxidation (C16:4->C16:5), Peroxisomal (MAR05300)
   O2 + 4,7,10,13-Hexadecatetraenoyl Coenzyme A → H2O2 + 2,4,7,10,13-Hexadecapentaenoyl Coenzyme A  (peroxisome)
   Genes: ACOX1
   Evidence: PMID 18536048, 17458872 Closed in the default model.

205. Fatty Acid Beta Oxidation (C16:5->C16:4), Peroxisomal (MAR05321)
   H+ + NADPH + 2,4,7,10,13-Hexadecapentaenoyl Coenzyme A → NADP+ + 3,7,10,13-Hexadecatetraenoyl Coenzyme A  (peroxisome)
   Genes: DECR2
   Evidence: PMID 11514237 Closed in the default model.

206. Isomerization (C16:4), Peroxisomal (MAR05309)
   3,7,10,13-Hexadecatetraenoyl Coenzyme A → 2,7,10,13-Hexadecatetraenoyl Coenzyme A  (peroxisome)
   Genes: EHHADH or ECI2
   Evidence: PMID 1495956, 2303409, 10419495, 3582650 Closed in the default model.

207. Fatty Acid Beta Oxidation (C16:4->C14:3), Peroxisomal (MAR05256)
   CoA + H2O + NAD+ + 2,7,10,13-Hexadecatetraenoyl Coenzyme A → acetyl-CoA + H+ + NADH + 5,8,11-Tetradecatrienoyl Coenzyme A  (peroxisome)
   Genes: ACAA1 and EHHADH and HSD17B4
   Evidence: PMID 7876265, 20558530 Closed in the default model.

208. Fatty Acid Beta Oxidation (C14:3->C12:3), Peroxisomal (MAR05178)
   CoA + H2O + NAD+ + O2 + 5,8,11-Tetradecatrienoyl Coenzyme A → acetyl-CoA + H+ + H2O2 + NADH + 3,6,9-Dodecatrienoyl Coenzyme A  (peroxisome)
   Genes: ACAA1 and EHHADH and HSD17B4 and ACOX1
   Evidence: PMID 20558530 Closed in the default model.

209. Isomerization (C12:3), Peroxisomal (MAR05093)
   3,6,9-Dodecatrienoyl Coenzyme A → 2,6,9-Dodecatrienoyl Coenzyme A  (peroxisome)
   Genes: EHHADH or ECI2
   Evidence: PMID 1495956, 2303409, 10419495, 3582650 Closed in the default model.

210. Fatty Acid Beta Oxidation (C12:3->C10:2), Peroxisomal (MAR05086)
   CoA + H2O + NAD+ + 2,6,9-Dodecatrienoyl Coenzyme A → acetyl-CoA + H+ + NADH + 4,7-Decadienoyl Coenzyme A  (peroxisome)
   Genes: ACAA1 and EHHADH and HSD17B4
   Evidence: PMID 20558530, 20064629 Closed in the default model.

211. Fatty Acid Beta Oxidation (C10:2->C10:3), Peroxisomal (MAR04981)
   O2 + 4,7-Decadienoyl Coenzyme A → H2O2 + 2,4,7-Decatrienoyl Coenzyme A  (peroxisome)
   Genes: ACOX1
   Evidence: PMID 18536048, 17458872 Closed in the default model.

212. Fatty Acid Beta Oxidation (C10:3->C10:2), Peroxisomal (MAR05017)
   H+ + NADPH + 2,4,7-Decatrienoyl Coenzyme A → NADP+ + 3,7-Decadienoyl Coenzyme A  (peroxisome)
   Genes: DECR2
   Evidence: PMID 11514237 Closed in the default model.

213. Isomerization (C10:2), Peroxisomal (MAR04991)
   3,7-Decadienoyl Coenzyme A → 2,7-Decadienoyl Coenzyme A  (peroxisome)
   Genes: EHHADH or ECI2
   Evidence: PMID 1495956, 2303409, 10419495, 3582650 Closed in the default model.

214. Fatty Acid Beta Oxidation (C10:2->C8:1), Peroxisomal (MAR04987)
   CoA + H2O + NAD+ + 2,7-Decadienoyl Coenzyme A → acetyl-CoA + H+ + NADH + 5-Octenoyl Coenzyme A  (peroxisome)
   Genes: ACAA1 and EHHADH and HSD17B4
   Evidence: PMID 20558530 Closed in the default model.

215. Fatty Acid Beta Oxidation (C8:1->C6:1), Peroxisomal (MAR06322)
   CoA + H2O + NAD+ + O2 + 5-Octenoyl Coenzyme A → acetyl-CoA + H+ + H2O2 + NADH + 3-Hexenoyl Coenzyme A  (peroxisome)
   Genes: ACAA1 and EHHADH and HSD17B4 and ACOX1
   Evidence: PMID 20558530 Closed in the default model.

216. Isomerization (C6:1), Peroxisomal (MAR06282)
   3-Hexenoyl Coenzyme A → (2E)-hexenoyl-CoA  (peroxisome)
   Genes: EHHADH or ECI2
   Evidence: PMID 1495956, 2303409, 10419495, 3582650 Closed in the default model.

217. Fatty Acid Beta Oxidation (C6:1->C4:0), Peroxisomal (MAR06280)
   (2E)-hexenoyl-CoA + CoA + H2O + NAD+ → acetyl-CoA + butyryl-CoA + H+ + NADH  (peroxisome)
   Genes: ACAA1 and EHHADH and HSD17B4
   Evidence: PMID 20064629 Closed in the default model.

218. Fatty Acid Beta Oxidation (C22:5->C22:6), Peroxisomal (MAR05382)
   (4Z,7Z,10Z,13Z,16Z)-docosapentaenoyl-CoA + O2 → H2O2 + 2,4,7,10,13,16-Docosahexenoyl Coenzyme A  (peroxisome)
   Genes: ACOX1
   Evidence: PMID 18536048, 17458872 Closed in the default model.

219. Fatty Acid Beta Oxidation (C22:6->C22:5), Peroxisomal (MAR05405)
   H+ + NADPH + 2,4,7,10,13,16-Docosahexenoyl Coenzyme A → NADP+ + 3,7,10,13,16-Docosapentenoyl Coenzyme A  (peroxisome)
   Genes: DECR2
   Evidence: PMID 11514237 Closed in the default model.

220. Isomerization (C22:5), Peroxisomal (MAR05402)
   3,7,10,13,16-Docosapentenoyl Coenzyme A → 2,7,10,13,16-Docosapentenoyl Coenzyme A  (peroxisome)
   Genes: EHHADH or ECI2
   Evidence: PMID 1495956, 2303409, 10419495, 3582650 Closed in the default model.

221. Fatty Acid Beta Oxidation (C22:5->C20:4), Peroxisomal (MAR05379)
   CoA + H2O + NAD+ + 2,7,10,13,16-Docosapentenoyl Coenzyme A → acetyl-CoA + H+ + NADH + 5,8,11,14-Eicosatetraenoyl Coenzyme A  (peroxisome)
   Genes: ACAA1 and EHHADH and HSD17B4
   Evidence: PMID 20064629 Closed in the default model.

222. Fatty Acid Beta Oxidation (C20:4->C20:5), Peroxisomal (MAR05374)
   O2 + 5,8,11,14-Eicosatetraenoyl Coenzyme A → H2O2 + 2,5,8,11,14-Eicosapentaenoyl Coenzyme A  (peroxisome)
   Genes: ACOX1
   Evidence: PMID 18536048, 17458872 Closed in the default model.

223. Fatty Acid Beta Oxidation (C20:5->C18:4), Peroxisomal (MAR05375)
   CoA + H2O + NAD+ + 2,5,8,11,14-Eicosapentaenoyl Coenzyme A → acetyl-CoA + H+ + NADH + 3,6,9,12-Octadecatetraenoyl Coenzyme A  (peroxisome)
   Genes: ACAA1 and EHHADH and HSD17B4
   Evidence: PMID 20064629 Closed in the default model.

224. Isomerization (C18:4), Peroxisomal (MAR05368)
   3,6,9,12-Octadecatetraenoyl Coenzyme A → 2,6,9,12-Octadecatetraenoyl Coenzyme A  (peroxisome)
   Genes: EHHADH or ECI2
   Evidence: PMID 1495956, 2303409, 10419495, 3582650 Closed in the default model.

225. Fatty Acid Beta Oxidation (C18:4->C16:3), Peroxisomal (MAR05364)
   CoA + H2O + NAD+ + 2,6,9,12-Octadecatetraenoyl Coenzyme A → acetyl-CoA + H+ + NADH + 4,7,10-Hexadecatrienoyl Coenzyme A  (peroxisome)
   Genes: ACAA1 and EHHADH and HSD17B4
   Evidence: PMID 20064629 Closed in the default model.

226. Fatty Acid Beta Oxidation (C16:3->C16:4), Peroxisomal (MAR05196)
   O2 + 4,7,10-Hexadecatrienoyl Coenzyme A → H2O2 + 2,4,7,10-Hexadecatetraenoyl Coenzyme A  (peroxisome)
   Genes: ACOX1
   Evidence: PMID 18536048, 17458872 Closed in the default model.

227. Fatty Acid Beta Oxidation (C16:4->C16:3), Peroxisomal (MAR05293)
   H+ + NADPH + 2,4,7,10-Hexadecatetraenoyl Coenzyme A → NADP+ + 3,7,10-Hexadecatrienoyl Coenzyme A  (peroxisome)
   Genes: DECR2
   Evidence: PMID 11514237 Closed in the default model.

228. Isomerization (C16:3), Peroxisomal (MAR05235)
   3,7,10-Hexadecatrienoyl Coenzyme A → 2,7,10-Hexadecatrienoyl Coenzyme A  (peroxisome)
   Genes: EHHADH or ECI2
   Evidence: PMID 1495956, 2303409, 10419495, 3582650 Closed in the default model.

229. Fatty Acid Beta Oxidation (C16:3->C14:2), Peroxisomal (MAR05193)
   CoA + H2O + NAD+ + 2,7,10-Hexadecatrienoyl Coenzyme A → acetyl-CoA + H+ + NADH + 5,8-Tetradecadienoyl Coenzyme A  (peroxisome)
   Genes: ACAA1 and EHHADH and HSD17B4
   Evidence: PMID 20558530 Closed in the default model.

230. Fatty Acid Beta Oxidation (C14:2->C12:2), Peroxisomal (MAR05175)
   CoA + H2O + NAD+ + O2 + 5,8-Tetradecadienoyl Coenzyme A → acetyl-CoA + H+ + H2O2 + NADH + 3,6-Dodecadienoyl Coenzyme A  (peroxisome)
   Genes: ACAA1 and EHHADH and HSD17B4 and ACOX1
   Evidence: PMID 20558530 Closed in the default model.

231. Isomerization (C12:2), Peroxisomal (MAR05081)
   3,6-Dodecadienoyl Coenzyme A → 2,6-Dodecadienoyl Coenzyme A  (peroxisome)
   Genes: EHHADH or ECI2
   Evidence: PMID 1495956, 2303409, 10419495, 3582650 Closed in the default model.

232. Fatty Acid Beta Oxidation (C12:2->C10:1), Peroxisomal (MAR06483)
   CoA + H2O + NAD+ + 2,6-Dodecadienoyl Coenzyme A → 4-cis-decenoyl-CoA + acetyl-CoA + H+ + NADH  (peroxisome)
   Genes: ACAA1 and EHHADH and HSD17B4
   Evidence: PMID 20558530 Closed in the default model.

233. RE1519X (MAR02818), EC 1.3.99.13
   4-cis-decenoyl-CoA + FAD → 2-trans-4-cis-decadienoyl-CoA + FADH2  (peroxisome)
   Genes: ACOX3 or ACOX1
   Evidence: PMID 10407780, 11356167, 8973539 Closed in the default model.

234. Fatty Acid Beta Oxidation (C10:2->C10:1), Peroxisomal (MAR04974)
   2-trans-4-cis-decadienoyl-CoA + H+ + NADPH → NADP+ + trans-3-decenoyl-CoA  (peroxisome)
   Genes: DECR2
   Evidence: PMID 11514237 Closed in the default model.

235. Fatty Acid Beta Oxidation (C10:1->C10:2), Peroxisomal (MAR04966)
   4-cis-decenoyl-CoA + O2 → 2-trans-4-cis-decadienoyl-CoA + H2O2  (peroxisome)
   Genes: ACOX1
   Evidence: PMID 18536048, 17458872 Closed in the default model.

236. Beta Oxidation of Long Chain Fatty Acid (MAR01001), EC 4.2.1.74
   (6Z,9Z,12Z,15Z,18Z,21Z)-tetracosahexaenoyl-CoA + CoA + H2O + NAD+ + O2 → (4Z,7Z,10Z,13Z,16Z,19Z)-docosahexaenoyl-CoA + acetyl-CoA + H+ + H2O2 + NADH  (peroxisome)
   Genes: (ACAA1 and HSD17B4 and ACOX1) or (ACAA1 and EHHADH and ACOX1) Closed in the default model.

237. Beta Oxidation of Long Chain Fatty Acid (MAR00972), EC 4.2.1.74
   (4Z,7Z,10Z,13Z,16Z,19Z)-docosahexaenoyl-CoA + CoA + H2O + NAD+ → acetyl-CoA + H+ + NADH + (5Z,8Z,11Z,14Z,17Z)-eicosapentaenoyl-CoA  (peroxisome)
   Genes: (ACAA1 and HSD17B4 and ACOX1) or (ACAA1 and EHHADH and ACOX1) Closed in the default model.

238. Beta Oxidation of Long Chain Fatty Acid (MAR01005), EC 4.2.1.74
   CoA + H2O + hexacosanoyl-CoA + NAD+ + O2 → acetyl-CoA + H+ + H2O2 + NADH + tetracosanoyl-CoA  (peroxisome)
   Genes: (ACAA1 and HSD17B4 and ACOX1) or (ACAA1 and EHHADH and ACOX1) Closed in the default model.

239. Beta Oxidation of Long Chain Fatty Acid (MAR00974), EC 4.2.1.74
   2 CoA + 2 H2O + 2 NAD+ + 2 O2 + tetracosanoyl-CoA → 2 acetyl-CoA + eicosanoyl-CoA + 2 H+ + 2 H2O2 + 2 NADH  (peroxisome)
   Genes: (ACAA1 and HSD17B4 and ACOX1) or (ACAA1 and EHHADH and ACOX1) Closed in the default model.

240. Beta Oxidation of Long Chain Fatty Acid (MAR00872), EC 4.2.1.74
   CoA + eicosanoyl-CoA + H2O + NAD+ + O2 → acetyl-CoA + H+ + H2O2 + NADH + stearoyl-CoA  (peroxisome)
   Genes: (ACAA1 and HSD17B4 and ACOX1) or (ACAA1 and EHHADH and ACOX1) Closed in the default model.

241. Beta Oxidation of Long Chain Fatty Acid (MAR00777), EC 2.3.1.16
   CoA + H2O + NAD+ + O2 + stearoyl-CoA → acetyl-CoA + H+ + H2O2 + NADH + palmitoyl-CoA  (peroxisome)
   Genes: (ACAA1 and HSD17B4 and ACOX1) or (ACAA1 and EHHADH and ACOX1) Closed in the default model.

242. Beta Oxidation of Long Chain Fatty Acid (MAR00759), EC 4.2.1.74
   4 CoA + 4 H2O + 4 NAD+ + 4 O2 + palmitoyl-CoA → 4 acetyl-CoA + 4 H+ + 4 H2O2 + 4 NADH + octanoyl-CoA  (peroxisome)
   Genes: (ACAA1 and HSD17B4 and ACOX1) or (ACAA1 and EHHADH and ACOX1) Closed in the default model.

243. Palmitoyl Coenzyme A:L-Carnitine O-Palmitoyltransferase (MAR02121), EC 2.3.1.21
   L-carnitine + palmitoyl-CoA → CoA + L-palmitoylcarnitine  (peroxisome)
   Genes: CPT1A and CPT2
   Evidence: PMID 1735445, 1988962, 2355017, 6361812, 7892212 Closed in the default model.

244. Fatty Acid Beta Oxidation (C16->C14), Peroxisomal (MAR05327)
   CoA + H2O + NAD+ + O2 + palmitoyl-CoA → acetyl-CoA + H+ + H2O2 + myristoyl-CoA + NADH  (peroxisome)
   Genes: ACAA1 and EHHADH and HSD17B4 and ACOX1
   Evidence: PMID 11411544, 7876265 Closed in the default model.

245. Fatty Acid Beta Oxidation (C14->C12), Peroxisomal (MAR05180)
   CoA + H2O + myristoyl-CoA + NAD+ + O2 → acetyl-CoA + H+ + H2O2 + lauroyl-CoA + NADH  (peroxisome)
   Genes: ACAA1 and EHHADH and HSD17B4 and ACOX1
   Evidence: PMID 11411544 Closed in the default model.

246. Fatty Acid Beta Oxidation (C12->C10), Peroxisomal (MAR05097)
   CoA + H2O + lauroyl-CoA + NAD+ + O2 → acetyl-CoA + decanoyl-CoA + H+ + H2O2 + NADH  (peroxisome)
   Genes: ACAA1 and EHHADH and HSD17B4 and ACOX1
   Evidence: PMID 11411544

247. Fatty Acid Beta Oxidation (C10->C8), Peroxisomal (MAR05025)
   CoA + decanoyl-CoA + H2O + NAD+ + O2 → acetyl-CoA + H+ + H2O2 + NADH + octanoyl-CoA  (peroxisome)
   Genes: ACAA1 and EHHADH and HSD17B4 and ACOX1
   Evidence: PMID 11411544

248. Fatty Acid Beta Oxidation (C24->C22), Peroxisomal (MAR05431)
   CoA + H2O + NAD+ + O2 + tetracosanoyl-CoA → acetyl-CoA + docosanoyl-CoA + H+ + H2O2 + NADH  (peroxisome)
   Genes: ACAA1 and EHHADH and HSD17B4 and ACOX1
   Evidence: PMID 2117919 Closed in the default model.

249. Fatty Acid Beta Oxidation (C22->C20), Peroxisomal (MAR05421)
   CoA + docosanoyl-CoA + H2O + NAD+ + O2 → acetyl-CoA + eicosanoyl-CoA + H+ + H2O2 + NADH  (peroxisome)
   Genes: ACAA1 and EHHADH and HSD17B4 and ACOX1
   Evidence: PMID 11124748 Closed in the default model.

250. Heptadecanoate Transport into the Mitochondria (MAR01452), EC 1.1.1.88
   heptadecanoylcarnitine [cytosol] ⇌ heptadecanoylcarnitine [mitochondria]
   Genes: SLC25A20
   Evidence: PMID 14598172

251. Lecithin-Cholesterol Acyltransferase (MAR01475), EC 2.3.1.43
   cholesterol + PC-LD pool → cholesterol-ester pool + 2-lysolecithin pool  (extracellular)
   Genes: LCAT
   Evidence: PMID 11435418, 11966470

252. Transport into the Mitochondria (Carnitine) (MAR01486), EC 4.4.1.5
   (6Z,9Z)-octadecadienoylcarnitine [cytosol] ⇌ (6Z,9Z)-octadecadienoylcarnitine [mitochondria]
   Genes: SLC25A20

253. Transport into the Mitochondria (Carnitine) (MAR01487)
   linoleic-carnitine [cytosol] ⇌ linoleic-carnitine [mitochondria]
   Genes: SLC25A20

254. Transport into the Mitochondria (Carnitine) (MAR01492)
   gamma-linolenoylcarnitine [cytosol] ⇌ gamma-linolenoylcarnitine [mitochondria]
   Genes: SLC25A20

255. Transport into the Cytosol from Peroxisome (Carnitine) (MAR01587)
   O-propanoylcarnitine [peroxisome] → O-propanoylcarnitine [cytosol]
   Evidence: PMID 7654220 Closed in the default model.

256. Transport into the Mitochondria from Cytosol (Carnitine) (MAR01588)
   O-propanoylcarnitine [cytosol] ⇌ O-propanoylcarnitine [mitochondria]
   Genes: SLC25A20
   Evidence: PMID 7654220

257. Pentadecanoate Transport into the Mitochondria (MAR01671), EC 4.2.1.17
   pentadecanoylcarnitine [cytosol] ⇌ pentadecanoylcarnitine [mitochondria]
   Genes: SLC25A20
   Evidence: PMID 14598172

258. Transport into the Mitochondria (Carnitine) (MAR01721), EC 2.4.99.7
   (6Z,9Z,12Z,15Z)-octadecatetraenoylcarnitine [cytosol] ⇌ (6Z,9Z,12Z,15Z)-octadecatetraenoylcarnitine [mitochondria]
   Genes: SLC25A20

259. Transport into the Mitochondria (Carnitine) (MAR01755)
   (9Z,12Z,15Z,18Z,21Z)-tetracosapentaenoylcarnitine [cytosol] ⇌ (9Z,12Z,15Z,18Z,21Z)-tetracosapentaenoylcarnitine [mitochondria]
   Genes: SLC25A20

260. Transport into the Mitochondria (Carnitine) (MAR01763), EC 3.6.1.15
   (6Z,9Z,12Z,15Z,18Z)-tetracosapentaenoylcarnitine [cytosol] ⇌ (6Z,9Z,12Z,15Z,18Z)-tetracosapentaenoylcarnitine [mitochondria]
   Genes: SLC25A20

261. Transport into the Mitochondria (Carnitine) (MAR01775)
   (9Z,12Z,15Z,18Z)-tetracosatetraenoylcarnitine [cytosol] ⇌ (9Z,12Z,15Z,18Z)-tetracosatetraenoylcarnitine [mitochondria]
   Genes: SLC25A20

262. Transport into the Mitochondria (Carnitine) (MAR01799), EC 1.11.1.7
   (5Z,8Z,11Z,14Z,17Z)-eicosapentaenoylcarnitine [cytosol] ⇌ (5Z,8Z,11Z,14Z,17Z)-eicosapentaenoylcarnitine [mitochondria]
   Genes: SLC25A20

263. Transport into the Mitochondria (Carnitine) (MAR01814), EC 2.7.1.28
   tetradecenoylcarnitine(5) [cytosol] ⇌ tetradecenoylcarnitine(5) [mitochondria]
   Genes: SLC25A20

264. Palmitoyl Coenzyme A:L-Carnitine O-Palmitoyltransferase (MAR02122), EC 2.3.1.21
   L-carnitine + linoleoyl-CoA → CoA + linoleic-carnitine  (peroxisome)
   Genes: CPT1A and CPT2
   Evidence: PMID 1735445, 1988962, 2355017, 6361812, 7892212 Closed in the default model.

265. Long-Chain-Fatty-Acid---Coa Ligase (MAR02310), EC 6.2.1.3
   ATP + CoA + palmitolate → AMP + PPi + (2E)-hexadecenoyl-CoA  (endoplasmic reticulum)
   Genes: ACSL4 or ACSL3 or ACSBG2 or SLC27A2 or ACSL1 or ACSL6 or ACSL5
   Evidence: PMID 8584017 Closed in the default model.

266. Long-Chain-Fatty-Acid---Coa Ligase (MAR02312), EC 6.2.1.3
   ATP + CoA + palmitolate → AMP + PPi + (2E)-hexadecenoyl-CoA  (cytosol)
   Genes: ACSL4 or ACSL3 or ACSBG2 or SLC27A2 or ACSL1 or ACSL6 or ACSL5
   Evidence: PMID 8584017

267. Long-Chain-Fatty-Acid---Coa Ligase (MAR02313), EC 6.2.1.3
   ATP + CoA + 8 H+ + stearidonic acid → AMP + PPi + stearoyl-CoA  (endoplasmic reticulum)
   Genes: ACSL4 or ACSL3 or ACSBG2 or SLC27A2 or ACSL1 or ACSL6 or ACSL5
   Evidence: PMID 8584017

268. Long-Chain-Fatty-Acid---Coa Ligase (MAR02314), EC 6.2.1.3
   ATP + CoA + linolenate → AMP + gamma-linolenoyl-CoA + PPi  (endoplasmic reticulum)
   Genes: ACSL4 or ACSL3 or ACSBG2 or SLC27A2 or ACSL1 or ACSL6 or ACSL5
   Evidence: PMID 8584017 Closed in the default model.

269. Long-Chain-Acyl Coenzyme A Dehydrogenase (MAR02381), EC 2.3.1.86
   3-oxooleoyl-CoA + CoA → acetyl-CoA + palmitoleoyl-CoA  (mitochondria)
   Genes: (HADHB and ACAA2) or (ACAA1 and HADHB)

270. RE1516X (MAR02804), EC 1.3.99.13
   FAD + linoleoyl-CoA ⇌ FADH2 + trans,cis,cis-2,9,12-octadecatrienoyl-CoA  (peroxisome)
   Genes: ACOX3 or ACOX1
   Evidence: PMID 10407780, 11356167, 8973539

271. RE1517X (MAR02808), EC 1.3.99.13
   cis,cis-palmito-7,10-dienoyl-CoA + FAD → FADH2 + trans,cis,cis-2,7,10-hexadecatrienoyl-CoA  (peroxisome)
   Genes: ACOX3 or ACOX1
   Evidence: PMID 10407780, 11356167, 8973539 Closed in the default model.

272. RE1518X (MAR02810), EC 1.3.99.13
   cis,cis-myristo-5,8-dienoyl-CoA + FAD → FADH2 + trans-2-cis,cis-5,8-tetradecatrienoyl-CoA  (peroxisome)
   Genes: ACOX3 or ACOX1
   Evidence: PMID 10407780, 11356167, 8973539 Closed in the default model.

273. Long-Chain-Fatty-Acid- Coenzyme A Ligase (MAR03273), EC 6.2.1.3
   ATP + CoA + palmitolate → AMP + palmitoleoyl-CoA + PPi  (mitochondria)
   Genes: ACSL4 or ACSL3 or ACSL1 or ACSL6 or ACSL5
   Evidence: PMID 10479480, 9784915 Closed in the default model.

274. RE2913X (MAR03276), EC 1.3.99.3
   FAD + palmitoleoyl-CoA → FADH2 + trans,cis-hexadeca-2,9-dienoyl-CoA  (peroxisome)
   Genes: ACOX3 or ACOX1
   Evidence: PMID 1047780, 11135616, 8973539 Closed in the default model.

275. RE2914X (MAR03289), EC 1.3.99.3
   (7Z)-tetradecenoyl-CoA + FAD ⇌ FADH2 + trans,cis-myristo-2,7-dienoyl-CoA  (peroxisome)
   Genes: ACOX3 or ACOX1
   Evidence: PMID 1047780, 11135616, 8973539

276. Acyl Coenzyme A Oxidase (MAR03371), EC 1.3.3.6
   cis,cis-myristo-5,8-dienoyl-CoA + O2 → H2O2 + trans-2-cis,cis-5,8-tetradecatrienoyl-CoA  (mitochondria)
   Genes: ACOX1
   Evidence: PMID 10407780, 7775433 Closed in the default model.

277. Dodecenoyl Coenzyme A Isomerase (MAR03374), EC 5.3.3.8
   trans-2-cis,cis-5,8-tetradecatrienoyl-CoA ⇌ (3E,5Z,8Z)-Tetradecatrienoyl Coenzyme A  (mitochondria)
   Genes: EHHADH or ECI1 or ECI2
   Evidence: PMID 10407780, 7775433

278. RE3000M (MAR03376), EC 2.3.1.16
   (3E,5Z,8Z)-Tetradecatrienoyl Coenzyme A ⇌ Trans-2-Cis,Cis-4,8-Tetradecatrienoyl Coenzyme A  (mitochondria)
   Genes: ECH1
   Evidence: PMID 10407780, 7775433

279. 2,4-Dienoyl Coenzyme A Reductase (NADPH) (MAR03377), EC 1.3.1.34
   H+ + NADPH + Trans-2-Cis,Cis-4,8-Tetradecatrienoyl Coenzyme A ⇌ NADP+ + Trans-3-Cis-8-Tetradecadienoyl Coenzyme A  (mitochondria)
   Genes: DECR1
   Evidence: PMID 10407780, 7775433

280. Dodecenoyl Coenzyme A Isomerase (MAR03378), EC 5.3.3.8
   Trans-2-Cis-8-Tetradecadienoyl Coenzyme A ⇌ Trans-3-Cis-8-Tetradecadienoyl Coenzyme A  (mitochondria)
   Genes: EHHADH or ECI1 or ECI2
   Evidence: PMID 10407780, 7775433

281. Enoyl Coenzyme A Hydratase (MAR03379), EC 4.2.1.17
   H2O + Trans-2-Cis-8-Tetradecadienoyl Coenzyme A ⇌ (3S)-3-Hydroxy-Cis-8-Tetradecenoyl Coenzyme A  (mitochondria)
   Genes: HADHA or EHHADH or ECHS1 or HADHB
   Evidence: PMID 10407780, 7775433

282. 3-Hydroxyacyl Coenzyme A Dehydrogenase (MAR03380), EC 1.1.1.35
   NAD+ + (3S)-3-Hydroxy-Cis-8-Tetradecenoyl Coenzyme A ⇌ H+ + NADH + 3-Oxo-Cis-8-Tetradecenoyl Coenzyme A  (mitochondria)
   Genes: HSD17B10 or EHHADH or HSD17B4 or HADH
   Evidence: PMID 10407780, 7775433

283. Phytanate- Coenzyme A Ligase (MAR03389), EC 6.2.1.24
   ATP + CoA + phytanic acid ⇌ AMP + PPi + 3(S)-Phytanoyl Coenzyme A  (peroxisome)
   Genes: SLC27A2
   Evidence: PMID 11356164

284. Phytanoyl Coenzyme A Dioxygenase (MAR03384), EC 1.14.11.18
   AKG + O2 + 3(S)-Phytanoyl Coenzyme A → CO2 + succinate + 3(S)-2-Hydroxyphytanoyl Coenzyme A  (peroxisome)
   Genes: PHYH
   Evidence: PMID 8954107

285. RE3072X (MAR03385), EC 1.2.1.3
   3(S)-2-Hydroxyphytanoyl Coenzyme A ⇌ 2(S)-pristanal + formyl-CoA  (peroxisome)
   Genes: HACL1
   Evidence: PMID 10468558

286. Long-Chain-Aldehyde Dehydrogenase (MAR03386), EC 1.2.1.48
   2(S)-pristanal + H2O + NAD+ → 2 H+ + NADH + pristanic acid  (peroxisome)
   Evidence: PMID 11356164, 9662422 Closed in the default model.

287. Long-Chain-Fatty-Acid- Coenzyme A Ligase (MAR03387), EC 6.2.1.3
   ATP + CoA + pristanic acid ⇌ (2S)-pristanoyl-CoA + AMP + PPi  (peroxisome)
   Genes: ACSL4 or ACSL3 or SLC27A2 or ACSL1 or ACSL6 or ACSL5
   Evidence: PMID 11060359, 11356164

288. Fatty Acid Activation (C15), Peroxisomal (MAR05183)
   ATP + CoA + pristanic acid → AMP + PPi + Pristanoyl Coenzyme A  (peroxisome)
   Genes: SLC27A2
   Evidence: PMID 11591435, 10198260 Closed in the default model.

289. Peroxisomal Lumped Long Chain Fatty Acid Oxidation (MAR01600), EC 3.1.4.17
   3 CoA + 3 H2O + 3 NAD+ + 2 O2 + Pristanoyl Coenzyme A → acetyl-CoA + 5 H+ + 2 H2O2 + 3 NADH + 2 propanoyl-CoA + 4,8-Dimethylnonanoyl Coenzyme A  (peroxisome)
   Genes: ACAA1 and ACOX3 and EHHADH and HSD17B4
   Evidence: PMID 11591435, 12814641, 15599942, 1679347, 7487879, 8188243 Closed in the default model.

290. Carnitine Dimethyl Nonanoyl Transferase, Revsible, Peroxisomal (MAR00139), EC 2.3.1.7
   L-carnitine + 4,8-Dimethylnonanoyl Coenzyme A → CoA + 4,8-dimethylnonanoylcarnitine  (peroxisome)
   Genes: CROT or CRAT
   Evidence: PMID 15464416, 7829107 Closed in the default model.

291. Peroxisomal Acyl Coenzyme A Thioesterase (MAR01674)
   H2O + Pristanoyl Coenzyme A → CoA + H+ + pristanic acid  (peroxisome)
   Genes: ACOT2
   Evidence: PMID 10944470

292. Fatty Acid Beta Oxidation (C15Br->C13Br), Peroxisomal (MAR05184)
   CoA + H2O + NAD+ + O2 + Pristanoyl Coenzyme A → 4,8,12-trimethyltridecanoyl-CoA + H+ + H2O2 + NADH + propanoyl-CoA  (peroxisome)
   Genes: ACAA1 and ACOX3 and EHHADH and HSD17B4
   Evidence: PMID 11591435 Closed in the default model.

293. Fatty Acid Beta Oxidation (C13Br->C11Br), Peroxisomal (MAR05108)
   4,8,12-trimethyltridecanoyl-CoA + CoA + H2O + NAD+ + O2 → acetyl-CoA + H+ + H2O2 + NADH + 2,6,10-Trimethyl Undecanoyl Coenzyme A  (peroxisome)
   Genes: ACAA1 and ACOX3 and EHHADH and HSD17B4
   Evidence: PMID 11591435 Closed in the default model.

294. Fatty Acid Beta Oxidation (C11Br->C9Br), Peroxisomal (MAR05028)
   CoA + H2O + NAD+ + O2 + 2,6,10-Trimethyl Undecanoyl Coenzyme A → H+ + H2O2 + NADH + propanoyl-CoA + 4,8-Dimethylnonanoyl Coenzyme A  (peroxisome)
   Genes: ACAA1 and ACOX3 and EHHADH and HSD17B4
   Evidence: PMID 11591435 Closed in the default model.

295. RE3110R (MAR03399), EC 3.3.2.9
   (6Z,9Z,12Z,15Z)-octadecatetraenoyl-CoA + H+ + malonyl-CoA → CO2 + CoA + 3-keto-eicosa-8,11,14,17-all-cis-tetraenoyl-CoA  (endoplasmic reticulum)
   Genes: ELOVL5 or ELOVL1 or ELOVL6 or ELOVL2
   Evidence: PMID 10970790 Closed in the default model.

296. RE3112R (MAR03401), EC 3.1.3.59
   H+ + NADPH + 3-keto-eicosa-8,11,14,17-all-cis-tetraenoyl-CoA → NADP+ + 3(S)-hydroxy-all-cis-8,11,14,17-eicosatetraenoyl-CoA  (endoplasmic reticulum)
   Genes: ELOVL1
   Evidence: PMID 10970790 Closed in the default model.

297. RE3113R (MAR03402)
   3(S)-hydroxy-all-cis-8,11,14,17-eicosatetraenoyl-CoA → H2O + eicosa-(2E,8Z,11Z,14Z,17Z)-pentaenoyl-CoA  (endoplasmic reticulum)
   Genes: ELOVL1
   Evidence: PMID 10970790 Closed in the default model.

298. RE3106R (MAR03395)
   H+ + NADPH + eicosa-(2E,8Z,11Z,14Z,17Z)-pentaenoyl-CoA → (8Z,11Z,14Z,17Z)-eicosatetraenoyl-CoA + NADP+  (endoplasmic reticulum)
   Genes: ELOVL1
   Evidence: PMID 10970790 Closed in the default model.

299. RE3170R (MAR03500)
   (8Z,11Z,14Z,17Z)-eicosatetraenoyl-CoA + H+ + malonyl-CoA → CO2 + CoA + 3-oxo-docosa-10,13,16,19-all-cis-tetraenoyl-CoA  (endoplasmic reticulum)
   Genes: ELOVL5 or ELOVL1 or ELOVL6 or ELOVL2
   Evidence: PMID 10970790 Closed in the default model.

300. RE3171R (MAR03502), EC 6.2.1.3
   H+ + NADPH + 3-oxo-docosa-10,13,16,19-all-cis-tetraenoyl-CoA → NADP+ + 3(S)-hydroxy-docosa-10,13,16,19-all-cis-tetraenoyl-CoA  (endoplasmic reticulum)
   Genes: ELOVL1
   Evidence: PMID 10970790 Closed in the default model.

301. RE3172R (MAR03504)
   3(S)-hydroxy-docosa-10,13,16,19-all-cis-tetraenoyl-CoA → H2O + trans,cis,cis,cis,cis-2,10,13,16,19-docosapentaenoyl-CoA  (endoplasmic reticulum)
   Genes: ELOVL1
   Evidence: PMID 10970790 Closed in the default model.

302. RE3169R (MAR03499), EC 1.1.1.35
   H+ + NADPH + trans,cis,cis,cis,cis-2,10,13,16,19-docosapentaenoyl-CoA → 10,13,16,19-docosatetraenoyl-CoA + NADP+  (endoplasmic reticulum)
   Genes: ELOVL1
   Evidence: PMID 10970790 Closed in the default model.

303. RE3174R (MAR03516)
   10,13,16,19-docosatetraenoyl-CoA + H+ + malonyl-CoA → CO2 + CoA + 3-oxo-tetracosa-12,15,18,21-all-cis-tetraenoyl-CoA  (endoplasmic reticulum)
   Genes: ELOVL5 or ELOVL1 or ELOVL6 or ELOVL2
   Evidence: PMID 10970790 Closed in the default model.

304. RE3175R (MAR03518)
   H+ + NADPH + 3-oxo-tetracosa-12,15,18,21-all-cis-tetraenoyl-CoA → NADP+ + 3(S)-hydroxy-tetracosa-12,15,18,21-all-cis-tetraenoyl-CoA  (endoplasmic reticulum)
   Genes: ELOVL1
   Evidence: PMID 10970790 Closed in the default model.

305. RE3176R (MAR03535)
   3(S)-hydroxy-tetracosa-12,15,18,21-all-cis-tetraenoyl-CoA → H2O + trans,cis,cis,cis,cis-2,12,15,18,21-tetracosapentaenoyl-CoA  (endoplasmic reticulum)
   Genes: ELOVL1
   Evidence: PMID 10970790 Closed in the default model.

306. RE3173R (MAR03507)
   H+ + NADPH + trans,cis,cis,cis,cis-2,12,15,18,21-tetracosapentaenoyl-CoA → 12,15,18,21-tetracosatetraenoyl-CoA + NADP+  (endoplasmic reticulum)
   Genes: ELOVL1
   Evidence: PMID 10970790 Closed in the default model.